Caccosoma_faecigallinarum_corn_gapFilled_adapted (ParkinsonLab/Chicken_microbiome): thiazole component of thiamine diphosphate biosynthesis II
Organism: an organism or community that the file does not name
3 reactions and 4 genes.

1. 1-Deoxy-D-xylulose-5-phosphate pyruvate-lyase (carboxylating) (rxn03909_c0), EC 2.2.1.7, 4.1.3.37
   H+ + Pyruvate + Glyceraldehyde3-phosphate → CO2 + 1-deoxy-D-xylulose5-phosphate  (cytosol)
   Genes: k141_135_1193_3022 or k141_217_2022_433

2. RXN-9787 (rxn25837_c0), EC 2.8.1.7
   L-Cysteine + a [ThiI sulfur-carrier protein]-L-cysteine → L-Alanine + a ThiI persulfide  (cytosol)
   Genes: k141_160_13853_14980 or k141_208_10933_9749

3. RXN-9788 (rxn25838_c0), EC 2.8.1.7
   2 Reducedferredoxin + a ThiI persulfide + Adenylated-ThiS-Proteins → AMP + 2 Oxidizedferredoxin + a [ThiI sulfur-carrier protein]-L-cysteine + C-terminal Gly-NH-CH(2)-C(O)SH residue  (cytosol)
   Genes: k141_160_13853_14980 or k141_208_10933_9749

Genes: k141_135_1193_3022, k141_217_2022_433, k141_160_13853_14980, k141_208_10933_9749